Cardiolipin Biosynthesis CL(16:0/16:0/18:1(11Z)/20:4(8Z,11Z,14Z,17Z)) (SMP0098276, PW099299)

Organism: Drosophila melanogaster
Category: Metabolic

Description:
Cardiolipin (CL) is an important component of the inner mitochondrial membrane where it constitutes about 20% of the total lipid composition. It is essential for the optimal function of numerous enzymes that are involved in mitochondrial energy metabolism (Wikipedia). Cardiolipin biosynthesis occurs mainly in the mitochondria, but there also exists an alternative synthesis route for CDP-diacylglycerol that takes place in the endoplasmic reticulum. This second route may supplement this pathway. All membrane-localized enzymes are coloured dark green in the image. First, dihydroxyacetone phosphate (or glycerone phosphate) from glycolysis is used by the cytosolic enzyme glycerol-3-phosphate dehydrogenase [NAD(+)] to synthesize sn-glycerol 3-phosphate. Second, the mitochondrial outer membrane enzyme glycerol-3-phosphate acyltransferase esterifies an acyl-group to the sn-1 position of sn-glycerol 3-phosphate to form 1-acyl-sn-glycerol 3-phosphate (lysophosphatidic acid or LPA). Third, the enzyme 1-acyl-sn-glycerol-3-phosphate acyltransferase converts LPA into phosphatidic acid (PA or 1,2-diacyl-sn-glycerol 3-phosphate) by esterifying an acyl-group to the sn-2 position of the glycerol backbone. PA is then transferred to the inner mitochondrial membrane to continue cardiolipin synthesis. Fourth, magnesium-dependent phosphatidate cytidylyltransferase catalyzes the conversion of PA into CDP-diacylglycerol. Fifth, CDP-diacylglycerol--glycerol-3-phosphate 3-phosphatidyltransferase synthesizes phosphatidylglycerophosphate (PGP). Sixth, phosphatidylglycerophosphatase and protein-tyrosine phosphatase dephosphorylates PGP to form phosphatidylglycerol (PG). Last, cardiolipin synthase catalyzes the synthesis of cardiolipin by transferring a phosphatidyl group from a second CDP-diacylglycerol to PG. It requires a divalent metal cation cofactor.

Proteins:
Phosphatidate cytidylyltransferase (CdsA-RA, B6IDT4); BcDNA.GH07066 (mino, Q9Y137); 1-acyl-sn-glycerol-3-phosphate acyltransferase (Agpat1, Q9VYJ4); Glycerol-3-phosphate dehydrogenase [NAD(+)], cytoplasmic (Gpdh, Q9VML0); CDP-diacylglycerol--glycerol-3-phosphate 3-phosphatidyltransferase (PL D, Q9VE36); Phosphatidylglycerophosphatase and protein-tyrosine phosphatase 1 (PTPMT1, Q9VCI6); Probable cardiolipin synthase (CMP-forming) (CLS, Q9VBN4)

Metabolites:
CDP-DG(16:0/16:0); CDP-DG(18:1(11Z)/20:4(8Z,11Z,14Z,17Z)); CL(16:0/16:0/18:1(11Z)/20:4(8Z,11Z,14Z,17Z)); Coenzyme A; Cytidine monophosphate; Cytidine triphosphate; Dihydroxyacetone phosphate; Glycerol 3-phosphate; Hydrogen Ion; LPA(16:0/0:0); NAD; NADH; PA(16:0/16:0); PG(16:0/16:0); PGP(16:0/16:0); Palmityl-CoA; Phosphate; Pyrophosphate; Water

Reactions:
1. NADH + Dihydroxyacetone phosphate + Hydrogen Ion => NAD + Glycerol 3-phosphate; catalysed by Glycerol-3-phosphate dehydrogenase [NAD(+)], cytoplasmic (Gpdh)
2. Palmityl-CoA + Glycerol 3-phosphate => Coenzyme A + LPA(16:0/0:0); catalysed by BcDNA.GH07066 (mino)
3. Palmityl-CoA + LPA(16:0/0:0) => Coenzyme A + PA(16:0/16:0); catalysed by 1-acyl-sn-glycerol-3-phosphate acyltransferase (Agpat1)
4. Transport: PA(16:0/16:0) [Mitochondrial Outer Membrane] => PA(16:0/16:0) [Mitochondrial Inner Membrane]
5. Cytidine triphosphate + PA(16:0/16:0) => Pyrophosphate + CDP-DG(16:0/16:0); catalysed by Phosphatidate cytidylyltransferase (CdsA-RA); EC 2.7.7.41
6. Glycerol 3-phosphate + CDP-DG(16:0/16:0) => Cytidine monophosphate + PGP(16:0/16:0); catalysed by CDP-diacylglycerol--glycerol-3-phosphate 3-phosphatidyltransferase (PL D); EC 2.7.8.5
7. Water + PGP(16:0/16:0) => PG(16:0/16:0) + Phosphate; catalysed by Phosphatidylglycerophosphatase and protein-tyrosine phosphatase 1 (PTPMT1)
8. PG(16:0/16:0) + CDP-DG(18:1(11Z)/20:4(8Z,11Z,14Z,17Z)) => Cytidine monophosphate + CL(16:0/16:0/18:1(11Z)/20:4(8Z,11Z,14Z,17Z)); catalysed by Probable cardiolipin synthase (CMP-forming) (CLS)

Linked pathways:
Glycolysis via Dihydroxyacetone phosphate